One subsystem of Sco4_ver4 (Streptomyces_coelicolor-GEM), a genome-scale metabolic model of Streptomyces coelicolor A3(2): 3 reactions and 1 gene.

1. RXN-12753
   H2O + NADH -> (S)-NADHX  (cytoplasm)
   Genes: none (spontaneous)

2. RXN-12754
   H2O + NADH -> (R)-NADHX  (cytoplasm)
   Genes: none (spontaneous)

3. NADHX epimerase, EC 5.1.99.6
   (R)-NADHX -> (S)-NADHX  (cytoplasm)
   Genes: SCO4742
   Evidence: PMID 21994945

Subsystem: NADH repair